AGORA2 Staphylococcus aureus M0312: Valine, leucine, and isoleucine metabolism
Organism: Staphylococcus aureus M0312
33 reactions and 26 genes.

1. (S)-2-methylbutanoyl-CoA:enzyme N6-(dihydrolipoyl)lysine S-(2-methylbutanoyl)transferase (2MEBCOADH), EC 2.3.1.168
   2-methylbutanoyl-CoA(4-) + dihydrolipoamide <-> S-(2-Methylbutanoyl)-dihydrolipoamide + CoA  (cytosol)
   Genes: B961_RS09190

2. 3-methylbutanoyl-CoA:enzyme N6-(dihydrolipoyl)lysine (3MEBCOADH), EC 2.3.1.168
   dihydrolipoamide + Isovaleryl-CoA <-> S-(2-Methylbutanoyl)-dihydrolipoamide + CoA  (cytosol)
   Genes: B961_RS09190

3. LPAMMBT2, EC 1.2.4.4
   2-Methyl-1-hydroxybutyl-TPP + lipoamide <-> S-(2-Methylbutanoyl)-dihydrolipoamide + Thiamine diphosphate  (cytosol)
   Genes: B961_RS09200 and B961_RS09195

4. Branched-chain alpha-keto acid dehydrogenase, E1 component, beta subunit (EC 1.2.4.4) (3MOBDC2)
   3-methyl-2-oxobutanoate + H+ + Thiamine diphosphate -> 2-Methyl-1-hydroxypropyl-TPP + CO2  (cytosol)
   Genes: B961_RS09200 and B961_RS09195

5. LPAMMPT, EC 1.2.4.4
   2-Methyl-1-hydroxypropyl-TPP + lipoamide <-> S-(2-Methylpropanoyl)-dihydrolipoamide + Thiamine diphosphate  (cytosol)
   Genes: B961_RS09195 and B961_RS09200

6. 2-methylpropanoyl-coa[c]:enzyme N6-(dihydrolipoyl)lysine (DHLCOALT), EC 2.3.1.168
   dihydrolipoamide + isobutyryl-CoA(4-) <-> S-(2-Methylpropanoyl)-dihydrolipoamide + CoA  (cytosol)
   Genes: B961_RS09190

7. 3 methyl 2 oxopentanoate decarboxylase (3MOPDC2), EC 1.2.4.4
   3-methyl-2-oxopentanoate + H+ + Thiamine diphosphate -> 2-Methyl-1-hydroxybutyl-TPP + CO2  (cytosol)
   Genes: B961_RS09195 and B961_RS09200

8. 4-methyl-2-oxopentanoate decarboxylase (4MOPDC2), EC 1.2.4.4
   4-methyl-2-oxopentanoate + H+ + Thiamine diphosphate -> 3-Methyl-1-hydroxybutyl-TPP + CO2  (cytosol)
   Genes: B961_RS09200 and B961_RS09195

9. LPAMMBT, EC 1.2.4.4
   3-Methyl-1-hydroxybutyl-TPP + lipoamide <-> S-(3-Methylbutanoyl)-dihydrolipoamide + Thiamine diphosphate  (cytosol)
   Genes: B961_RS09200 and B961_RS09195

10. (S)-2-Aceto-2-hydroxybutanoate pyruvate-lyase (carboxylating) (ACHBPL), EC 2.2.1.6
   2-Oxobutanoate + Hydroxy ethyl Thiamin diphosphate <-> (S)-2-Aceto-2-hydroxybutanoate + Thiamine diphosphate  (cytosol)
   Genes: 1224928.3.1638_6.peg or 1224928.3.1639_7.peg

11. (S)-2-Aceto-2-hydroxybutanoate isomerase (2AHBUTI), EC 1.1.1.86, 5.4.99.3
   (S)-2-Aceto-2-hydroxybutanoate <-> (R)-3-Hydroxy-3-methyl-2-oxopentanoate  (cytosol)
   Genes: B961_RS12195

12. (R)-2,3-Dihydroxy-3-methylpentanoate:NADP+ oxidoreductase (23DHMPO), EC 1.1.1.86
   (R)-2,3-Dihydroxy-3-methylpentanoate + NADP+ <-> (R)-3-Hydroxy-3-methyl-2-oxopentanoate + H+ + NADPH  (cytosol)
   Genes: B961_RS12195

13. ketol-acid reductoisomerase (2-Acetolactate) (KARA2), EC 1.1.1.86
   (S)-2-Aceto-2-hydroxybutanoate + H+ + NADPH <-> (R)-2,3-Dihydroxy-3-methylpentanoate + NADP+  (cytosol)
   Genes: 1224928.3.1640.peg

14. Dihydroxy-acid dehydratase (2,3-dihydroxy-3-methylpentanoate) (DHAD2), EC 4.2.1.9
   (R)-2,3-Dihydroxy-3-methylpentanoate -> 3-methyl-2-oxopentanoate + H2O  (cytosol)
   Genes: 1224928.3.1637.peg

15. Isoleucine Transaminase (ILETA), EC 2.6.1.42
   2-Oxoglutarate + L-isoleucine <-> 3-methyl-2-oxopentanoate + L-glutamate  (cytosol)
   Genes: 1224928.3.78_18.peg

16. Leucine Transaminase (LEUTA), EC 2.6.1.42, 2.6.1.6, 2.6.1.67
   2-Oxoglutarate + L-leucine <-> 4-methyl-2-oxopentanoate + L-glutamate  (cytosol)
   Genes: 1224928.3.78_18.peg

17. Valine Transaminase (VALTA), EC 2.6.1.42, 2.6.1.6
   2-Oxoglutarate + L-valine <-> 3-methyl-2-oxobutanoate + L-glutamate  (cytosol)
   Genes: 1224928.3.78_18.peg

18. 3-methyl-2-oxobutanoate synthase (3MOBS), EC 2.3.3.13, 4.1.3.12
   3-Carboxy-3-hydroxy-4-methylpentanoate + CoA + H+ <-> 3-methyl-2-oxobutanoate + Acetyl-CoA + H2O  (cytosol)
   Genes: 1224928.3.1641.peg

19. pyruvatethiamin diphosphate acetaldehydetransferase (ACLS_a), EC 2.2.1.6
   H+ + Pyruvate + Thiamine diphosphate -> CO2 + Hydroxy ethyl Thiamin diphosphate  (cytosol)
   Genes: B961_RS16695 or (B961_RS12190 and B961_RS12185) or B961_RS13080 or (B961_RS06250 and B961_RS06245)

20. 2-Acetolactate pyruvate-lyase (carboxylating) (ACLS_b), EC 2.2.1.6
   (S)-2-Acetolactate + Thiamine diphosphate <-> Hydroxy ethyl Thiamin diphosphate + Pyruvate  (cytosol)
   Genes: 1224928.3.1638_6.peg or 1224928.3.1639_7.peg

21. Lipoamide synthase (LPAMS), EC 1.2.4.1
   S-Acetyldihydrolipoamide + Thiamine diphosphate -> Hydroxy ethyl Thiamin diphosphate + lipoamide  (cytosol)
   Genes: B961_RS06250 and B961_RS06245

22. (S)-2-methylbutanoyl-CoA:oxygen 2,3-oxidoreductase (ACOAD20), EC 1.3.8.1
   2 2-methylbutanoyl-CoA(4-) + O2 -> 2 2-methylcrotonoyl-CoA(4-) + 2 H2O  (cytosol)
   Genes: B961_RS13485 or B961_RS16630

23. dihydroxy-acid dehydratase (2,3-dihydroxy-3-methylbutanoate) (DHAD1), EC 4.2.1.9
   (R)-2,3-Dihydroxy-3-methylbutanoate -> 3-methyl-2-oxobutanoate + H2O  (cytosol)
   Genes: 1224928.3.1637.peg

24. 3 hydroxyisobutyrate dehydrogenase (HIBD), EC 1.1.1.31
   3-hydroxy-2-methylpropanoate + NAD+ -> 2-methyl-3-oxopropanoate + H+ + NADH  (cytosol)
   Genes: B961_RS13815 or B961_RS16895

25. (2R,3S)-3-methylmalate:NAD+ oxidoreductase (IPMD2)
   D-erythro-3-Methylmalate + NAD+ -> 2-Oxobutanoate + CO2 + NADH  (cytosol)
   Genes: 1224928.3.1642.peg

26. 3-isopropylmalate dehydrogenase (EC 1.1.1.85) (IPMDr)
   3-Carboxy-2-hydroxy-4-methylpentanoate + NAD+ <-> 3-Carboxy-4-methyl-2-oxopentanoate + H+ + NADH  (cytosol)
   Genes: 1224928.3.1642.peg

27. 2-Oxo-4-methyl-3-carboxypentanoate decarboxylation (OMCDC), EC 1.1.1.85
   3-Carboxy-4-methyl-2-oxopentanoate + H+ -> 4-methyl-2-oxopentanoate + CO2  (cytosol)

28. 3-isopropylmalate dehydratase (IPPMIa), EC 4.2.1.33
   3-Carboxy-2-hydroxy-4-methylpentanoate <-> 2-Isopropylmaleate + H2O  (cytosol)
   Genes: 1224928.3.1643_15.peg or 1224928.3.1644_16.peg

29. 2-isopropylmalate hydratase (IPPMIb), EC 4.2.1.33
   2-Isopropylmaleate + H2O <-> 3-Carboxy-3-hydroxy-4-methylpentanoate  (cytosol)
   Genes: 1224928.3.1643_15.peg or 1224928.3.1644_16.peg

30. ketol-acid reductoisomerase (2,3-dihydroxy-3-methylbutanoate) (KARA1), EC 1.1.1.86
   (R)-2,3-Dihydroxy-3-methylbutanoate + NADP+ <-> (S)-2-Acetolactate + H+ + NADPH  (cytosol)
   Genes: 1224928.3.1640.peg

31. (S)-2-Acetolactate isomerase (ALACI), EC 5.4.99.3, 1.1.1.86
   (S)-2-Acetolactate <-> 2-Oxo-3-hydroxyisovalerate  (cytosol)
   Genes: 1224928.3.1640.peg

32. ketol-acid reductoisomerase (2,3-dihydroxy-3-methylbutanoate) (KARA3), EC 1.1.1.86
   (R)-2,3-Dihydroxy-3-methylbutanoate + NADP+ <-> 2-Oxo-3-hydroxyisovalerate + H+ + NADPH  (cytosol)
   Genes: 1224928.3.1640.peg

33. 2-Methylacetyl-CoA thiolase (MACCOAT), EC 2.3.1.16
   2-methylacetoacetyl-CoA(4-) + CoA -> Acetyl-CoA + Propanoyl-CoA  (cytosol)
   Genes: B961_RS03865 or B961_RS16890 or B961_RS17570